One subsystem of EMBL GEMs Treponema succinifaciens DSM 2489, a genome-scale metabolic model of Treponema succinifaciens DSM 2489: 7 reactions and 6 genes.
The model file names no subsystems; reactions are grouped by the subsystem or pathway that their identifiers have in BiGG, VMH, KEGG or MetaCyc, so a group may be only a fragment of its pathway.

- Acetate + ATP <=> Acetyl phosphate + ADP in the cytosol. Acetate kinase (EC 2.7.2.15), encoded by TRESU_RS00385.
- Acetyl-CoA + Phosphate <=> Acetyl phosphate + CoA in the cytosol. Phosphotransacetylase (EC 2.3.1.8), encoded by pta.
- Reduced glutathione + D-Lactaldehyde + NAD+ <=> H+ + (R)-S-Lactoylglutathione + NADH in the cytosol. D-Lactaldehyde NAD+ oxidoreductase (glutathione-formylating), no gene assigned.
- D-Lactate + NAD+ <=> H+ + NADH + Pyruvate in the cytosol. D-lactate dehydrogenase (EC 1.1.1.28), encoded by TRESU_RS06020.
- CoA + Pyruvate => Acetyl-CoA + Formate in the cytosol. Pyruvate formate lyase (EC 2.3.1.54), encoded by pflB or (pflB and pflA).
- Acetate + Succinyl-CoA <=> Acetyl-CoA + Succinate in the cytosol. Succinyl-CoA:acetate CoA transferase (EC 2.8.3.18), no gene assigned.
- H+ + Oxaloacetate => CO2 + Pyruvate in the cytosol. Oxaloacetate decarboxylase (EC 4.1.1.3), encoded by oadA.

Genes: TRESU_RS00385, TRESU_RS06020, oadA, pflB, pflA, pta

Subsystem: Pyruvate metabolism